alpha-Linolenic acid metabolism in Mycobacteroides franklinii
Subsystem of 948102.3 (emmamglass/ProbioticsAndWomensHealth), a genome-scale metabolic model of Mycobacteroides franklinii. It holds 6 reactions and 7 genes.
The model file names no subsystems; reactions are grouped by the subsystem or pathway that their identifiers have in BiGG, VMH, KEGG or MetaCyc, so a group may be only a fragment of its pathway.
The model names genes by KEGG entries, such as miz:BAB75_10050. These are probably homologs, not this organism's own genes.

- (+)-7-Isojasmonic acid CoA + Acetyl-CoA <=> 3-Oxo-OPC4-CoA + CoA in the cytosol. rxn07689 (EC 2.3.1.16), encoded by miz:BAB75_10050 or msal:DSM43276_00330 or mste:MSTE_03485 or mche:BB28_04540 or miz:BAB75_18875.
- OPC6-CoA + Acetyl-CoA <=> 3-Oxo-OPC8-CoA + CoA in the cytosol. rxn07681 (EC 2.3.1.16), encoded by miz:BAB75_10050 or msal:DSM43276_00330 or mste:MSTE_03485 or mche:BB28_04540 or miz:BAB75_18875.
- OPC4-CoA + Acetyl-CoA <=> 3-Oxo-OPC6-CoA + CoA in the cytosol. rxn07685 (EC 2.3.1.16), encoded by miz:BAB75_10050 or msal:DSM43276_00330 or mste:MSTE_03485 or mche:BB28_04540 or miz:BAB75_18875.
- FAD + OPC4-CoA <=> trans-2-Enoyl-OPC4-CoA + FADH2 in the cytosol. rxn07686 (EC 1.3.3.6), encoded by cdo:CDOO_09020 or mab:MAB_3588.
- OPC8-CoA + FAD <=> trans-2-Enoyl-OPC8-CoA + FADH2 in the cytosol. rxn07678 (EC 1.3.3.6), encoded by cdo:CDOO_09020 or mab:MAB_3588.
- FAD + OPC6-CoA <=> trans-2-Enoyl-OPC6-CoA + FADH2 in the cytosol. rxn07682 (EC 1.3.3.6), encoded by cdo:CDOO_09020 or mab:MAB_3588.

Genes: miz:BAB75_10050, msal:DSM43276_00330, mste:MSTE_03485, mche:BB28_04540, miz:BAB75_18875, cdo:CDOO_09020, mab:MAB_3588